# Biosynthesis of secondary metabolites - Acidiphilium multivorum (part 2 of 3)
KEGG pathway amv01110
Organism: Acidiphilium multivorum (Prokaryotes > Bacteria > Alphaproteobacteria > Acidiphilium)
The steps and any description are KEGG's general ones. This genome's genes are matched to them by orthology.
Only part of this genome's gene assignments is listed here.

Lysine biosynthesis, DAP aminotransferase pathway, aspartate => lysine (module M00527, partly present)
3. L-Aspartate 4-semialdehyde <=> (2S,4S)-4-Hydroxy-2,3,4,5-tetrahydrodipicolinate. Reaction R10147.
4. (2S,4S)-4-Hydroxy-2,3,4,5-tetrahydrodipicolinate <=> 2,3,4,5-Tetrahydrodipicolinate. 2,3,4,5-Tetrahydrodipicolinate + NAD+ + H2O <=> (2S,4S)-4-Hydroxy-2,3,4,5-tetrahydrodipicolinate + NADH + H+ (R04198, EC 1.17.1.8). Catalysed by 4-hydroxy-tetrahydrodipicolinate reductase: dapB (ACMV_08360). Alternatively: 2,3,4,5-Tetrahydrodipicolinate + NADP+ + H2O <=> (2S,4S)-4-Hydroxy-2,3,4,5-tetrahydrodipicolinate + NADPH + H+ (R04199, EC 1.17.1.8). Catalysed by 4-hydroxy-tetrahydrodipicolinate reductase: dapB.
5. 2,3,4,5-Tetrahydrodipicolinate <=> LL-2,6-Diaminoheptanedioate. Reaction R07613.
6. LL-2,6-Diaminoheptanedioate <=> meso-2,6-Diaminoheptanedioate (R02735, EC 5.1.1.7). Catalysed by diaminopimelate epimerase: dapF (ACMV_28180).
7. meso-2,6-Diaminoheptanedioate <=> L-Lysine. meso-2,6-Diaminoheptanedioate <=> L-Lysine + CO2 (R00451, EC 4.1.1.20). Catalysed by diaminopimelate decarboxylase: lysA (ACMV_11280).

Ornithine-ammonia cycle (module M00978, partly present)
1. Ammonia <=> L-Glutamine. ATP + L-Glutamate + Ammonia <=> ADP + Orthophosphate + L-Glutamine (R00253, EC 6.3.1.2). Catalysed by glutamine synthetase: puuA (ACMV_06120), puuA (ACMV_06200), ACMV_27210, glnA (ACMV_34030).
2. L-Glutamine <=> Carbamoyl phosphate. 2 ATP + L-Glutamine + HCO3- + H2O <=> 2 ADP + Orthophosphate + L-Glutamate + Carbamoyl phosphate (R00575, EC 6.3.5.5). Catalysed by carbamoyl-phosphate synthase large subunit: carB (ACMV_09760); carbamoyl-phosphate synthase small subunit: carA (ACMV_09750).
3. Carbamoyl phosphate <=> L-Citrulline. Carbamoyl phosphate + L-Ornithine <=> Orthophosphate + L-Citrulline (R01398, EC 2.1.3.3). Catalysed by ornithine carbamoyltransferase: argF (ACMV_28640).
4. L-Citrulline <=> N-(L-Arginino)succinate. ATP + L-Citrulline + L-Aspartate <=> AMP + Diphosphate + N-(L-Arginino)succinate (R01954, EC 6.3.4.5). Catalysed by argininosuccinate synthase: argG (ACMV_11250).
5. N-(L-Arginino)succinate <=> L-Arginine. N-(L-Arginino)succinate <=> Fumarate + L-Arginine (R01086, EC 4.3.2.1). Catalysed by argininosuccinate lyase: argH (ACMV_11270).
6. L-Arginine <=> CO2 + Ammonia. Reaction R13308.

Trehalose biosynthesis, D-glucose-1P => trehalose (module M00565, partly present)
1. D-Glucose 1-phosphate <=> ADP-glucose. ATP + D-Glucose 1-phosphate <=> Diphosphate + ADP-glucose (R00948, EC 2.7.7.27). Catalysed by glucose-1-phosphate adenylyltransferase: glgC (ACMV_01560).
2. ADP-glucose <=> Amylose. ADP-glucose + Amylose <=> ADP + Amylose (R02421, EC 2.4.1.21). Catalysed by starch synthase: glgA (ACMV_01570).
3. Amylose <=> Starch (R02110, EC 2.4.1.18). Catalysed by 1,4-alpha-glucan branching enzyme: glgB (ACMV_32750).
4. Starch <=> Maltodextrin. Starch + n H2O <=> (n+1) Maltodextrin (R11261, EC 3.2.1.68). Catalysed by isoamylase: glgX (ACMV_32760).
5. Maltodextrin <=> 1-alpha-D-[(1->4)-alpha-D-Glucosyl](n-1)-alpha-D-glucopyranoside. Reaction R01824.
6. 1-alpha-D-[(1->4)-alpha-D-Glucosyl](n-1)-alpha-D-glucopyranoside <=> alpha,alpha-Trehalose. Reaction R11256.

C10-C20 isoprenoid biosynthesis, bacteria (module M00364, partly present)
1. Dimethylallyl diphosphate + Isopentenyl diphosphate <=> Geranyl diphosphate. Dimethylallyl diphosphate + Isopentenyl diphosphate <=> Diphosphate + Geranyl diphosphate (R01658, EC 2.5.1.1). Catalysed by farnesyl diphosphate synthase: ispA (ACMV_07050); geranylgeranyl diphosphate synthase, type II: crtE (ACMV_18820).
2. Geranyl diphosphate + Isopentenyl diphosphate <=> trans,trans-Farnesyl diphosphate. Geranyl diphosphate + Isopentenyl diphosphate <=> Diphosphate + trans,trans-Farnesyl diphosphate (R02003, EC 2.5.1.10). Catalysed by farnesyl diphosphate synthase: ispA; geranylgeranyl diphosphate synthase, type II: crtE.
3. trans,trans-Farnesyl diphosphate + Isopentenyl diphosphate <=> Geranylgeranyl diphosphate. trans,trans-Farnesyl diphosphate + Isopentenyl diphosphate <=> Diphosphate + Geranylgeranyl diphosphate (R02061, EC 2.5.1.29). Catalysed by geranylgeranyl diphosphate synthase, type II: crtE.

Pantothenate biosynthesis, valine/L-aspartate => pantothenate (module M00119, partly present)
1. L-Valine <=> 3-Methyl-2-oxobutanoic acid. Reaction R01214 (ACMV_10630), as in step 5 of module M00019.
2. 3-Methyl-2-oxobutanoic acid <=> 2-Dehydropantoate. 5,10-Methylenetetrahydrofolate + 3-Methyl-2-oxobutanoic acid + H2O <=> Tetrahydrofolate + 2-Dehydropantoate (R01226, EC 2.1.2.11). Catalysed by 3-methyl-2-oxobutanoate hydroxymethyltransferase: panB (ACMV_12040).
3. 2-Dehydropantoate <=> (R)-Pantoate. Reaction R02472.
4. New starting compound: L-Aspartate <=> beta-Alanine. Reaction R00489.
5. (R)-Pantoate + beta-Alanine <=> Pantothenate. ATP + (R)-Pantoate + beta-Alanine <=> AMP + Diphosphate + Pantothenate (R02473, EC 6.3.2.1). Catalysed by pantoate--beta-alanine ligase: panC (ACMV_06290).

Further reactions
* Acetyl-CoA <=> Acetoacetyl-CoA. 2 Acetyl-CoA <=> CoA + Acetoacetyl-CoA (R00238, EC 2.3.1.9). Catalysed by acetyl-CoA C-acetyltransferase: fadI (ACMV_12970), ACMV_16220, phbA (ACMV_25100), ACMV_27250.
* Demethylmenaquinol <=> Menaquinol. Demethylmenaquinol + S-Adenosyl-L-methionine <=> Menaquinol + S-Adenosyl-L-homocysteine (R09736, EC 2.1.1.163). Catalysed by demethylmenaquinone methyltransferase / 2-methoxy-6-polyprenyl-1,4-benzoquinol methylase: ubiE (ACMV_17700).
* 2-Polyprenyl-6-hydroxyphenol <=> 2-Polyprenyl-6-methoxyphenol. 2-Polyprenyl-6-hydroxyphenol + S-Adenosyl-L-methionine <=> 2-Polyprenyl-6-methoxyphenol + S-Adenosyl-L-homocysteine (R08769, EC 2.1.1.222). Catalysed by 2-polyprenyl-6-hydroxyphenyl methylase / 3-demethylubiquinone-9 3-methyltransferase: ubiG (ACMV_08800).
* 2-Methoxy-6-all-trans-polyprenyl-1,4-benzoquinol <=> 5-Methoxy-2-methyl-3-(all-trans-polyprenyl)benzene-1,4-diol. S-Adenosyl-L-methionine + 2-Methoxy-6-all-trans-polyprenyl-1,4-benzoquinol <=> S-Adenosyl-L-homocysteine + 5-Methoxy-2-methyl-3-(all-trans-polyprenyl)benzene-1,4-diol (R09737, EC 2.1.1.201). Catalysed by demethylmenaquinone methyltransferase / 2-methoxy-6-polyprenyl-1,4-benzoquinol methylase: ubiE.
* 3-Demethylubiquinol <=> Ubiquinol. S-Adenosyl-L-methionine + 3-Demethylubiquinol <=> S-Adenosyl-L-homocysteine + Ubiquinol (R12657, EC 2.1.1.64). Catalysed by 2-polyprenyl-6-hydroxyphenyl methylase / 3-demethylubiquinone-9 3-methyltransferase: ubiG.
* D-Fructose 6-phosphate <=> D-Mannose 6-phosphate. D-Mannose 6-phosphate <=> D-Fructose 6-phosphate (R00772, EC 5.3.1.8). Catalysed by mannose-1-phosphate guanylyltransferase / mannose-6-phosphate isomerase: ACMV_06220.
* D-Mannose 6-phosphate <=> D-Mannose 1-phosphate (R01818, EC 5.4.2.8). Catalysed by phosphomannomutase: algC (ACMV_08660).
* D-Mannose 1-phosphate <=> GDP-mannose. GTP + D-Mannose 1-phosphate <=> Diphosphate + GDP-mannose (R00885, EC 2.7.7.13). Catalysed by mannose-1-phosphate guanylyltransferase / mannose-6-phosphate isomerase: ACMV_06220.
* Glycine <=> 5-Aminolevulinate. Succinyl-CoA + Glycine <=> 5-Aminolevulinate + CoA + CO2 (R00830, EC 2.3.1.37). Catalysed by 5-aminolevulinate synthase: hemA (ACMV_00680), hemA (ACMV_19080).
* Uroporphyrinogen III <=> Precorrin 2. 2 S-Adenosyl-L-methionine + Uroporphyrinogen III <=> 2 S-Adenosyl-L-homocysteine + Precorrin 2 (R03194, EC 2.1.1.107). Catalysed by uroporphyrin-III C-methyltransferase: ACMV_31340, ACMV_P1_01880.
* Anthraniloyl-CoA <=> 2-Methylquinolin-4-ol. Anthraniloyl-CoA + 2 Malonyl-CoA <=> 2-Methylquinolin-4-ol + 3 CO2 + 3 CoA (R12049, EC 2.3.1.-). Catalysed by acyl carrier protein: acpP (ACMV_15720).
* Indoleglycerol phosphate <=> Indole. Indoleglycerol phosphate <=> Indole + D-Glyceraldehyde 3-phosphate (R02340, EC 4.2.1.20). Catalysed by tryptophan synthase alpha chain: trpA; tryptophan synthase beta chain: trpB.
* L-Methionine <=> S-Adenosyl-L-methionine. Orthophosphate + Diphosphate + S-Adenosyl-L-methionine <=> ATP + L-Methionine + H2O (R00177, EC 2.5.1.6). Catalysed by S-adenosylmethionine synthetase: metK (ACMV_08370).
* L-Tryptophan <=> Tryptamine. L-Tryptophan <=> Tryptamine + CO2 (R00685, EC 4.1.1.105, 4.1.1.28). Catalysed by aromatic-L-amino-acid/L-tryptophan decarboxylase: ACMV_29730.
* gamma-Carotene <=> 1'-Hydroxy-gamma-carotene. gamma-Carotene + H2O <=> 1'-Hydroxy-gamma-carotene (R07516, EC 4.2.1.131). Catalysed by carotenoid 1,2-hydratase: crtC.
* 1'-Hydroxy-1',2'-dihydro-beta,psi-caroten-4'-one <=> Thiothece-474. 1'-Hydroxy-1',2'-dihydro-beta,psi-caroten-4'-one + S-Adenosyl-L-methionine <=> Thiothece-474 + S-Adenosyl-L-homocysteine (R12753, EC 2.1.1.210). Catalysed by demethylspheroidene O-methyltransferase: crtF.
* Prephenate <=> Phenylpyruvate. Prephenate <=> Phenylpyruvate + H2O + CO2 (R01373, EC 4.2.1.51). Catalysed by prephenate dehydratase: pheA (ACMV_12270).
* Phenylpyruvate <=> L-Phenylalanine. L-Phenylalanine + 2-Oxoglutarate <=> Phenylpyruvate + L-Glutamate (R00694, EC 2.6.1.1, 2.6.1.9). Catalysed by aspartate aminotransferase: aatA (ACMV_01280), aatA (ACMV_11320); histidinol-phosphate aminotransferase: hisC.
* L-Arogenate <=> L-Phenylalanine. L-Arogenate <=> L-Phenylalanine + H2O + CO2 (R00691, EC 4.2.1.51). Catalysed by prephenate dehydratase: pheA.
* L-Glutamate + L-Cysteine => gamma-L-Glutamyl-L-cysteine. ATP + L-Glutamate + L-Cysteine <=> ADP + Orthophosphate + gamma-L-Glutamyl-L-cysteine (R00894, EC 6.3.2.2). Catalysed by glutamate---cysteine ligase: ACMV_21160.
* trans,trans-Farnesyl diphosphate <=> di-trans,poly-cis-Undecaprenyl diphosphate. trans,trans-Farnesyl diphosphate + 8 Isopentenyl diphosphate <=> di-trans,poly-cis-Undecaprenyl diphosphate + 8 Diphosphate (R06447, EC 2.5.1.31). Catalysed by undecaprenyl diphosphate synthase: uppS (ACMV_28800).
* trans,trans-Farnesyl diphosphate <=> all-trans-Octaprenyl diphosphate. trans,trans-Farnesyl diphosphate + 5 Isopentenyl diphosphate <=> all-trans-Octaprenyl diphosphate + 5 Diphosphate (R09248, EC 2.5.1.90). Catalysed by octaprenyl-diphosphate synthase: ispB (ACMV_14800).
* Acyl-carrier protein + Malonyl-CoA <=> Malonyl-[acyl-carrier protein]. Malonyl-CoA + Acyl-carrier protein <=> CoA + Malonyl-[acyl-carrier protein] (R01626, EC 2.3.1.39). Catalysed by [acyl-carrier-protein] S-malonyltransferase: fabD (ACMV_15700).
* Acetyl-CoA <=> Malonyl-CoA. ATP + Acetyl-CoA + HCO3- <=> ADP + Orthophosphate + Malonyl-CoA (R00742, EC 6.4.1.2). Catalysed by acetyl-CoA carboxylase, biotin carboxylase subunit: accC (ACMV_27050); acetyl-CoA carboxylase carboxyl transferase subunit alpha: accA (ACMV_24370); acetyl-CoA carboxylase carboxyl transferase subunit beta: accD (ACMV_10680); acetyl-CoA carboxylase biotin carboxyl carrier protein: accB (ACMV_27040).
* Acetaldehyde <=> Acetate. Acetaldehyde + NAD+ + H2O <=> Acetate + NADH + H+ (R00710, EC 1.2.1.3). Catalysed by aldehyde dehydrogenase (NAD+): ACMV_12940.
* Acetate <=> Acetyl-CoA. ATP + Acetate + CoA <=> AMP + Diphosphate + Acetyl-CoA (R00235, EC 6.2.1.1). Catalysed by acetyl-CoA synthetase: ACMV_12430, acsA (ACMV_25390).
* cis-beta-D-Glucosyl-2-hydroxycinnamate <=> cis-2-Hydroxycinnamate. cis-beta-D-Glucosyl-2-hydroxycinnamate + H2O <=> cis-2-Hydroxycinnamate + D-Glucose (R04998, EC 3.2.1.21). Catalysed by beta-glucosidase: ACMV_06430.
* Acetaldehyde <=> Acetate. Acetaldehyde + NADP+ + H2O <=> Acetate + NADPH + H+ (R00711, EC 1.2.1.-). Catalysed by aldehyde dehydrogenase: ACMV_17880.
* Malonyl-CoA <=> Dodecanoyl-[acyl-carrier protein]. Malonyl-CoA + Acetyl-CoA <=> Dodecanoyl-[acyl-carrier protein] (R11671). Catalysed by 3-oxoacyl-[acyl-carrier protein] reductase: ACMV_12990, fabG (ACMV_15710), ACMV_16850, ACMV_21010; enoyl-[acyl-carrier protein] reductase I: fabI (ACMV_10830), fabI (ACMV_33730); [acyl-carrier-protein] S-malonyltransferase: fabD.
* L-Aspartate <=> Oxaloacetate. L-Aspartate + 2-Oxoglutarate <=> Oxaloacetate + L-Glutamate (R00355, EC 2.6.1.1). Catalysed by aspartate aminotransferase: aatA.
* Oxaloacetate <=> Phosphoenolpyruvate. ATP + Oxaloacetate <=> ADP + Phosphoenolpyruvate + CO2 (R00341, EC 4.1.1.49). Catalysed by phosphoenolpyruvate carboxykinase (ATP): pckA (ACMV_21280).
* Phosphoenolpyruvate + Glycerone <=> Pyruvate + Glycerone phosphate (R01012, EC 2.7.1.121). Catalysed by phosphoenolpyruvate---glycerone phosphotransferase subunit DhaK: dhaK (ACMV_29410).
* Pyruvate <=> Phosphoenolpyruvate. ATP + Pyruvate <=> ADP + Phosphoenolpyruvate (R00200, EC 2.7.1.40). Catalysed by pyruvate kinase: pyk (ACMV_02030).
* Pyruvate <=> Acetyl-CoA. Pyruvate + CoA + NAD+ <=> Acetyl-CoA + CO2 + NADH + H+ (R00209, EC 1.2.1.104). Catalysed by pyruvate dehydrogenase E1 component subunit alpha: pdhA (ACMV_31570); pyruvate dehydrogenase E1 component subunit beta: pdhB (ACMV_31580); pyruvate dehydrogenase E1 component: ACMV_22580, ACMV_23090; dihydrolipoyl dehydrogenase: lpd; pyruvate dehydrogenase E2 component (dihydrolipoyllysine-residue acetyltransferase): pdhC (ACMV_31590).
* Sinapyl alcohol <=> Syringyl lignin (R03919, EC 1.11.1.21). Catalysed by catalase-peroxidase: katG (ACMV_20920).
* 3,4-Dihydroxy-L-phenylalanine <=> Dopamine. 3,4-Dihydroxy-L-phenylalanine <=> Dopamine + CO2 (R02080, EC 4.1.1.28). Catalysed by aromatic-L-amino-acid/L-tryptophan decarboxylase: ACMV_29730.
* Dopamine <=> 3,4-Dihydroxyphenylacetaldehyde. Dopamine + H2O + Oxygen <=> 3,4-Dihydroxyphenylacetaldehyde + Ammonia + Hydrogen peroxide (R04300, EC 1.4.3.4). Catalysed by monoamine oxidase: ACMV_22140.
* L-Tyrosine <=> 3-(4-Hydroxyphenyl)pyruvate. L-Tyrosine + 2-Oxoglutarate <=> 3-(4-Hydroxyphenyl)pyruvate + L-Glutamate (R00734, EC 2.6.1.1, 2.6.1.9). Catalysed by aspartate aminotransferase: aatA; histidinol-phosphate aminotransferase: hisC.
* L-Tyrosine <=> Tyramine. L-Tyrosine <=> Tyramine + CO2 (R00736, EC 4.1.1.28). Catalysed by aromatic-L-amino-acid/L-tryptophan decarboxylase: ACMV_29730.
* Coniferyl alcohol <=> Guaiacyl lignin (R02596, EC 1.11.1.21). Catalysed by catalase-peroxidase: katG.
* 4-Coumaryl alcohol <=> p-Hydroxyphenyl lignin (R04007, EC 1.11.1.21). Catalysed by catalase-peroxidase: katG.
* Geranylgeranyl diphosphate <=> Phytyl diphosphate. Geranylgeranyl diphosphate + 3 H+ + 3 NADPH <=> Phytyl diphosphate + 3 NADP+ (R02063, EC 1.3.1.83). Catalysed by geranylgeranyl diphosphate/geranylgeranyl-bacteriochlorophyllide a reductase: bchP (ACMV_18910).
* all-trans-Neurosporene <=> Chloroxanthin. all-trans-Neurosporene + H2O <=> Chloroxanthin (R07532, EC 4.2.1.131). Catalysed by carotenoid 1,2-hydratase: crtC.
* Chloroxanthin <=> 3,4-Dihydrospheroidene. Chloroxanthin + S-Adenosyl-L-methionine <=> 3,4-Dihydrospheroidene + S-Adenosyl-L-homocysteine (R07533, EC 2.1.1.210). Catalysed by demethylspheroidene O-methyltransferase: crtF.
* Chloroxanthin <=> Demethylspheroidene (R07534, EC 1.3.99.27). Catalysed by 1-hydroxycarotenoid 3,4-desaturase: crtD.
* Demethylspheroidene <=> Spheroidene. Demethylspheroidene + S-Adenosyl-L-methionine <=> Spheroidene + S-Adenosyl-L-homocysteine (R07535, EC 2.1.1.210). Catalysed by demethylspheroidene O-methyltransferase: crtF.
* Spheroidene <=> Hydroxyspheroidene. Spheroidene + H2O <=> Hydroxyspheroidene (R07536, EC 4.2.1.131). Catalysed by carotenoid 1,2-hydratase: crtC.
* Spheroidenone <=> Hydroxyspheroidenone. Spheroidenone + H2O <=> Hydroxyspheroidenone (R07539, EC 4.2.1.131). Catalysed by carotenoid 1,2-hydratase: crtC.
* Isopentenyl diphosphate + Geranyl diphosphate <=> 2-cis,6-trans-Farnesyl diphosphate. Geranyl diphosphate + Isopentenyl diphosphate <=> 2-cis,6-trans-Farnesyl diphosphate + Diphosphate (R08528, EC 2.5.1.68). Catalysed by short-chain Z-isoprenyl diphosphate synthase: uppS (ACMV_30690).
* Dimethylallyl diphosphate <=> tRNA containing 6-isopentenyladenosine. Dimethylallyl diphosphate + tRNA adenine <=> Diphosphate + tRNA containing 6-isopentenyladenosine (R01122, EC 2.5.1.75). Catalysed by tRNA dimethylallyltransferase: miaA (ACMV_31730).
* Dimethylallyl diphosphate <=> 1-Hydroxy-2-methyl-2-butenyl 4-diphosphate. Dimethylallyl diphosphate + 2 Oxidized ferredoxin + H2O <=> 1-Hydroxy-2-methyl-2-butenyl 4-diphosphate + 2 Reduced ferredoxin + 2 H+ (R08210, EC 1.17.7.4). Catalysed by 4-hydroxy-3-methylbut-2-en-1-yl diphosphate reductase: ispH.
* Menaquinone <=> Menaquinol. Menaquinone + H+ + NADH <=> Menaquinol + NAD+ (R02964, EC 1.6.5.2). Catalysed by NAD(P)H dehydrogenase (quinone): wrbA (ACMV_22470).
* Phylloquinol <=> Phylloquinone. Phylloquinone + NADH + H+ <=> Phylloquinol + NAD+ (R03816, EC 1.6.5.2). Catalysed by NAD(P)H dehydrogenase (quinone): wrbA.
* 2-Oxoglutarate <=> Succinyl-CoA. 2-Oxoglutarate + CoA + NAD+ <=> Succinyl-CoA + CO2 + NADH + H+ (R08549, EC 1.2.1.105). Catalysed by 2-oxoglutarate dehydrogenase E1 component: sucA (ACMV_16680); dihydrolipoyl dehydrogenase: lpd; 2-oxoglutarate dehydrogenase E2 component (dihydrolipoamide succinyltransferase): sucB (ACMV_16670).
* L-Glutamate <=> 2-Oxoglutarate. 2 L-Glutamate + NADP+ <=> L-Glutamine + 2-Oxoglutarate + NADPH + H+ (R00114, EC 1.4.1.13). Catalysed by glutamate synthase (NADPH) large chain: gltB (ACMV_17100); glutamate synthase (NADPH) small chain: gltD (ACMV_17110).
* L-Glutamate <=> L-Glutamyl 5-phosphate. ATP + L-Glutamate <=> ADP + L-Glutamyl 5-phosphate (R00239, EC 2.7.2.11). Catalysed by glutamate 5-kinase: proB (ACMV_02600).
* L-Glutamate <=> N-Acetyl-L-glutamate. Acetyl-CoA + L-Glutamate <=> CoA + N-Acetyl-L-glutamate (R00259, EC 2.3.1.1). Catalysed by glutamate N-acetyltransferase / amino-acid N-acetyltransferase: argJ (ACMV_24990).
* N-Acetyl-L-glutamate <=> N-Acetyl-L-glutamate 5-phosphate. ATP + N-Acetyl-L-glutamate <=> ADP + N-Acetyl-L-glutamate 5-phosphate (R02649, EC 2.7.2.8). Catalysed by acetylglutamate kinase: argB (ACMV_23880).
* L-Glutamate + L-Aspartate 4-semialdehyde <=> 2-Oxoglutarate + L-2,4-Diaminobutanoate (R06977, EC 2.6.1.76). Catalysed by diaminobutyrate-2-oxoglutarate transaminase: ectB (ACMV_33530).
* Uroporphyrinogen I <=> Coproporphyrinogen I. Uroporphyrinogen I <=> Coproporphyrinogen I + 4 CO2 (R04972, EC 4.1.1.37). Catalysed by uroporphyrinogen decarboxylase: hemE.
* Protoporphyrin <=> Magnesium protoporphyrin. ATP + Protoporphyrin + Magnesium cation + H2O <=> ADP + Orthophosphate + Magnesium protoporphyrin + 2 H+ (R03877, EC 6.6.1.1). Catalysed by magnesium chelatase subunit H: bchH (ACMV_18980); magnesium chelatase subunit D: bchD (ACMV_18880); magnesium chelatase subunit I: bchI (ACMV_18890).
* Magnesium protoporphyrin <=> Magnesium protoporphyrin monomethyl ester. S-Adenosyl-L-methionine + Magnesium protoporphyrin <=> S-Adenosyl-L-homocysteine + Magnesium protoporphyrin monomethyl ester (R04237, EC 2.1.1.11). Catalysed by magnesium-protoporphyrin O-methyltransferase: bchM (ACMV_19000).
* Magnesium protoporphyrin monomethyl ester <=> 13(1)-Hydroxy-magnesium-protoporphyrin IX 13-monomethyl ester. Magnesium protoporphyrin monomethyl ester + NADPH + H+ + Oxygen <=> 13(1)-Hydroxy-magnesium-protoporphyrin IX 13-monomethyl ester + NADP+ + H2O (R06265, EC 1.14.13.81). Catalysed by magnesium-protoporphyrin IX monomethyl ester (oxidative) cyclase: acsF (ACMV_19060).
* 13(1)-Hydroxy-magnesium-protoporphyrin IX 13-monomethyl ester <=> 13(1)-Oxo-magnesium-protoporphyrin IX 13-monomethyl ester. 13(1)-Hydroxy-magnesium-protoporphyrin IX 13-monomethyl ester + NADPH + H+ + Oxygen <=> 13(1)-Oxo-magnesium-protoporphyrin IX 13-monomethyl ester + NADP+ + 2 H2O (R06266, EC 1.14.13.81). Catalysed by magnesium-protoporphyrin IX monomethyl ester (oxidative) cyclase: acsF.
* 13(1)-Oxo-magnesium-protoporphyrin IX 13-monomethyl ester <=> Divinylprotochlorophyllide. 13(1)-Oxo-magnesium-protoporphyrin IX 13-monomethyl ester + NADPH + H+ + Oxygen <=> Divinylprotochlorophyllide + NADP+ + 2 H2O (R06267, EC 1.14.13.81). Catalysed by magnesium-protoporphyrin IX monomethyl ester (oxidative) cyclase: acsF.
* 13(1)-Oxo-magnesium-protoporphyrin IX 13-monomethyl ester <=> Divinylprotochlorophyllide. 13(1)-Oxo-magnesium-protoporphyrin IX 13-monomethyl ester + S-Adenosyl-L-methionine <=> Divinylprotochlorophyllide + 5'-Deoxyadenosine + L-Methionine (R06270, EC 1.21.98.3). Catalysed by anaerobic magnesium-protoporphyrin IX monomethyl ester cyclase: bchE (ACMV_25330).
* 13(1)-Hydroxy-magnesium-protoporphyrin IX 13-monomethyl ester <=> 13(1)-Oxo-magnesium-protoporphyrin IX 13-monomethyl ester. 13(1)-Hydroxy-magnesium-protoporphyrin IX 13-monomethyl ester + S-Adenosyl-L-methionine <=> 13(1)-Oxo-magnesium-protoporphyrin IX 13-monomethyl ester + 5'-Deoxyadenosine + L-Methionine (R06269, EC 1.21.98.3). Catalysed by anaerobic magnesium-protoporphyrin IX monomethyl ester cyclase: bchE.
* Magnesium protoporphyrin monomethyl ester <=> 13(1)-Hydroxy-magnesium-protoporphyrin IX 13-monomethyl ester. Magnesium protoporphyrin monomethyl ester + S-Adenosyl-L-methionine + H2O <=> 13(1)-Hydroxy-magnesium-protoporphyrin IX 13-monomethyl ester + 5'-Deoxyadenosine + L-Methionine (R06268, EC 1.21.98.3). Catalysed by anaerobic magnesium-protoporphyrin IX monomethyl ester cyclase: bchE.
* Heme <=> Heme O. Heme + H2O + trans,trans-Farnesyl diphosphate <=> Heme O + Diphosphate (R07411, EC 2.5.1.141). Catalysed by heme o synthase: ctaB (ACMV_24130).
* Heme O <=> Heme A. Heme O + H2O + 2 Acceptor <=> Heme A + 2 Reduced acceptor (R07412, EC 1.17.99.9). Catalysed by heme a synthase: ctaA (ACMV_12650), ctaA (ACMV_12660).
* 3-Phospho-D-glycerate <=> 3-Phospho-D-glyceroyl phosphate. ATP + 3-Phospho-D-glycerate <=> ADP + 3-Phospho-D-glyceroyl phosphate (R01512, EC 2.7.2.3). Catalysed by phosphoglycerate kinase: pgk (ACMV_12630).
* 3-Phospho-D-glycerate <=> 3-Phosphonooxypyruvate. 3-Phospho-D-glycerate + NAD+ <=> 3-Phosphonooxypyruvate + NADH + H+ (R01513, EC 1.1.1.95). Catalysed by D-3-phosphoglycerate dehydrogenase / 2-oxoglutarate reductase: ACMV_25610, ACMV_28970, serA (ACMV_29760), ACMV_P1_01020.
* L-Serine <=> Pyruvate. L-Serine <=> Pyruvate + Ammonia (R00220, EC 4.3.1.17). Catalysed by L-serine dehydratase: sdaA (ACMV_08910).
* L-Serine <=> O-Phospho-L-serine. O-Phospho-L-serine + H2O <=> L-Serine + Orthophosphate (R00582, EC 3.1.3.3). Catalysed by phosphoserine phosphatase: serB (ACMV_31740).
* O-Phospho-L-serine <=> 3-Phosphonooxypyruvate. O-Phospho-L-serine + 2-Oxoglutarate <=> 3-Phosphonooxypyruvate + L-Glutamate (R04173, EC 2.6.1.52). Catalysed by phosphoserine aminotransferase: serC (ACMV_29770).
* L-Cystathionine <=> L-Homocysteine. L-Cystathionine + H2O <=> L-Homocysteine + Ammonia + Pyruvate (R01286, EC 4.4.1.13). Catalysed by cysteine-S-conjugate beta-lyase: metC (ACMV_25180).
* L-Homocysteine <=> L-Methionine. 5-Methyltetrahydrofolate + L-Homocysteine <=> Tetrahydrofolate + L-Methionine (R00946, EC 2.1.1.13). Catalysed by 5-methyltetrahydrofolate--homocysteine methyltransferase: metH (ACMV_17440).
* 2-(2'-Methylthio)ethylmalic acid <=> 3-(2'-Methylthio)ethylmalic acid (R08620, EC 4.2.1.170). Catalysed by 3-isopropylmalate/(R)-2-methylmalate dehydratase large subunit: leuC.
* 2-Oxo-5-methylthiopentanoic acid <=> Homomethionine. 2-Oxo-5-methylthiopentanoic acid + L-Amino acid <=> Homomethionine + 2-Oxo acid (R08622, EC 2.6.1.-). Catalysed by branched-chain amino acid aminotransferase: ACMV_10630.
* L-Homocysteine <=> L-Methionine. 5-Methyltetrahydropteroyltri-L-glutamate + L-Homocysteine <=> Tetrahydropteroyltri-L-glutamate + L-Methionine (R04405, EC 2.1.1.14). Catalysed by 5-methyltetrahydropteroyltriglutamate--homocysteine methyltransferase: metE (ACMV_24530).
* D-Glycerate <=> 2-Phospho-D-glycerate. D-Glycerate + ATP <=> 2-Phospho-D-glycerate + ADP (R08572, EC 2.7.1.165). Catalysed by glycerate 2-kinase: ttuD (ACMV_07360), ACMV_26980.
* 2-Phospho-D-glycerate <=> Phosphoenolpyruvate. 2-Phospho-D-glycerate <=> Phosphoenolpyruvate + H2O (R00658, EC 4.2.1.11). Catalysed by enolase 1/2/3: eno (ACMV_01920).
* 2-Phospho-D-glycerate <=> 3-Phospho-D-glycerate (R01518, EC 5.4.2.12). Catalysed by 2,3-bisphosphoglycerate-independent phosphoglycerate mutase: gpmI (ACMV_09820).
* Ammonia <=> L-Glutamine. L-Glutamine + H2O <=> L-Glutamate + Ammonia (R00256, EC 3.5.1.2, 6.3.5.5). Catalysed by carbamoyl-phosphate synthase large subunit: carB; carbamoyl-phosphate synthase small subunit: carA; phosphoribosylformylglycinamidine synthase subunit PurQ / glutaminase: purQ (ACMV_29900).
* L-Proline <=> (S)-1-Pyrroline-5-carboxylate. L-Proline + Quinone <=> (S)-1-Pyrroline-5-carboxylate + Hydroquinone (R01253, EC 1.5.5.2). Catalysed by RHH-type transcriptional regulator, proline utilization regulon repressor / proline dehydrogenase / delta 1-pyrroline-5-carboxylate dehydrogenase: putA (ACMV_08520).
* ATP + Glycerol <=> ADP + sn-Glycerol 3-phosphate (R00847, EC 2.7.1.30). Catalysed by glycerol kinase: glpK (ACMV_27110).
* Links D-Glyceraldehyde and D-Glycerate. D-Glyceraldehyde + NAD+ + H2O <=> D-Glycerate + NADH + H+ (R01752, EC 1.2.1.3). Catalysed by aldehyde dehydrogenase (NAD+): ACMV_12940.
* CDP-diacylglycerol <=> Phosphatidylserine. CDP-diacylglycerol + L-Serine <=> CMP + Phosphatidylserine (R01800, EC 2.7.8.8). Catalysed by CDP-diacylglycerol---serine O-phosphatidyltransferase: pssA (ACMV_30140).
* Phosphatidylserine <=> Phosphatidylethanolamine. Phosphatidylserine <=> Phosphatidylethanolamine + CO2 (R02055, EC 4.1.1.65). Catalysed by phosphatidylserine decarboxylase: psd (ACMV_30150).
* Phosphatidate <=> CDP-diacylglycerol. CTP + Phosphatidate <=> Diphosphate + CDP-diacylglycerol (R01799, EC 2.7.7.41). Catalysed by phosphatidate cytidylyltransferase: cdsA (ACMV_28810).
